AGORA2 Yersinia pseudotuberculosis YPIII: Methionine and cysteine metabolism
Organism: Yersinia pseudotuberculosis YPIII
29 reactions and 33 genes.

1. Methyltransferase, EC 2.1.1.-
   5 Methyltetrahydropteroyltri L glutamate + S-Adenosyl-L-homocysteine + H+ <=> S-Adenosyl-L-methionine + Tetrahydropteroyltri L glutamate  (cytosol)
   Genes: g.1842.peg.3684
   MetaNetX MNXR29256

2. S-adenosylhomocysteine nucleosidase reversible, EC 3.2.2.9
   S-Adenosyl-L-homocysteine + H2O <=> Adenine + S-Ribosyl-L-homocysteine  (cytosol)
   Genes: g.1842.peg.3634 and g.1842.peg.3634
   MetaNetX MNXR579

3. S-ribosylhomocysteine cleavage enzyme, EC 4.4.1.21
   S-Ribosyl-L-homocysteine => 4,5-dihydroxy-2,3-pentanedione + L-homocysteine  (cytosol)
   Genes: g.1842.peg.2266
   MetaNetX MNXR4623

4. Cystathionine Beta-Synthase, EC 4.2.1.22
   L-homocysteine + L-serine => L-cystathionine + H2O  (cytosol)
   Genes: 502800.6.1501_5.peg or 502800.6.1522_5.peg or 502800.6.3476_7.peg or 502800.6.79_7.peg
   Rhea 10115; KEGG R01290; MetaNetX MNXR97019

5. cystathionine b-lyase, EC 4.4.1.8
   L-cystathionine + H2O => L-homocysteine + Ammonium + Pyruvate  (cytosol)
   Genes: 502800.6.4211_18.peg
   MetaNetX MNXR93712

6. Methionine Synthase, EC 2.1.1.13
   5-Methyltetrahydrofolate + L-homocysteine => H+ + L-methionine + 5,6,7,8-Tetrahydrofolate  (cytosol)
   Genes: 502800.6.384.peg
   Rhea 11175; KEGG R00946; MetaNetX MNXR101481

7. Methionine Adenosyltransferase, EC 2.5.1.6
   ATP + H2O + L-methionine => S-Adenosyl-L-methionine + phosphate + Diphosphate  (cytosol)
   Genes: g.1842.peg.4035
   Rhea 21083; KEGG R00177; MetaNetX MNXR101407

8. methionine g lyase, EC 4.4.1.11
   H2O + L-methionine => 2-Oxobutanoate + Methanethiol + Ammonium  (cytosol)
   Genes: g.1842.peg.1657
   MetaNetX MNXR83302

9. L-methionine-S-oxide reductase, reversible, EC 1.8.4.13, 1.8.4.14
   L-Methionine Sulfoxide + Reduced thioredoxin <=> H2O + L-methionine + Oxidized thioredoxin  (cytosol)
   Genes: g.1842.peg.3540
   MetaNetX MNXR83306

10. cysteine synthase (Thiosulfate), EC 2.5.1.47
   O-Acetyl-L-serine + Reduced thioredoxin + thiosulfate(2-) <=> Acetate + L-cysteine + H+ + Sulfite + Oxidized thioredoxin  (cytosol)
   Genes: 502800.3.peg.1392 or 502800.3.peg.1409 or 502800.3.peg.3179 or 502800.3.peg.75
   MetaNetX MNXR82091

11. Cysteine Desulfhydrase, EC 4.4.1.1
   L-cysteine + H2O => Hydrogen sulfide + Ammonium + Pyruvate  (cytosol)
   Genes: g.1842.peg.193 or g.1842.peg.3261 or g.1842.peg.4331
   MetaNetX MNXR82085

12. cysteine synthase, EC 2.5.1.47
   O-Acetyl-L-serine + Hydrogen sulfide => Acetate + L-cysteine + H+  (cytosol)
   Genes: 502800.6.1501_5.peg or 502800.6.1522_5.peg or 502800.6.3476_7.peg or 502800.6.79_7.peg
   MetaNetX MNXR30965

13. Cysteine racemase
   L-cysteine <=> D-Cysteine  (cytosol)

14. D-cysteine desulfhydrase
   D-Cysteine + H2O <=> Hydrogen sulfide + Ammonium + Pyruvate  (cytosol)

15. O-succinylhomoserine lyase (H2S), irreversible, EC 4.2.99.9
   Hydrogen sulfide + O-Succinyl-L-homoserine => H+ + L-homocysteine + Succinate  (cytosol)
   Genes: 502800.3.peg.4040
   MetaNetX MNXR32404

16. 5 methyltetrahydropteroyltriglutamate homocysteine S methyltransferase, EC 2.1.1.14
   5 Methyltetrahydropteroyltri L glutamate + L-homocysteine => L-methionine + Tetrahydropteroyltri L glutamate  (cytosol)
   Genes: 502800.6.4274_18.peg
   MetaNetX MNXR7613

17. O-succinylhomoserine lyase reversible, EC 4.2.99.9
   L-cysteine + O-Succinyl-L-homoserine <=> L-cystathionine + H+ + Succinate  (cytosol)
   Genes: 502800.3.peg.4040
   MetaNetX MNXR15065

18. O-Acetyl-L-homoserine succinate-lyase (adding cysteine), EC 2.5.1.48
   O-Acetyl-L-homoserine + L-cysteine => Acetate + L-cystathionine + H+  (cytosol)
   Genes: 502800.6.4422.peg
   MetaNetX MNXR79604

19. 2-Hydroxy-3-keto-5-methylthiopentenyl-1-phosphate isomerase, EC 5.3.2.5
   2-Hydroxy-3-keto-5-methylthiopentenyl-1-phosphate => 2,3-diketo-5-methylthio-1-phosphopentane  (cytosol)
   Genes: g.1842.peg.2766
   MetaNetX MNXR20759

20. Acireductone Synthase (Homo Sapiens)
   2,3-diketo-5-methylthio-1-phosphopentane + H2O => 1,2-Dihydroxy-5-(Methylthio)Pent-1-En-3-One + H+ + phosphate  (cytosol)
   Genes: g.1842.peg.2766
   MetaNetX MNXR71471

21. Acireductone Dixoygenase 1 (Homo Sapiens)
   1,2-Dihydroxy-5-(Methylthio)Pent-1-En-3-One + O2 => 2-keto-4-methylthiobutyrate + Formate + H+  (cytosol)
   Genes: g.1842.peg.2807
   MetaNetX MNXR81721

22. 2-keto-4-methylthiobutyrate transamination, EC 2.6.1.5, 2.6.1.57
   2-keto-4-methylthiobutyrate + L-glutamate => 2-Oxoglutarate + L-methionine  (cytosol)
   Genes: g.1842.peg.908 or g.1842.peg.2212
   KEGG R07396; MetaNetX MNXR95923

23. homoserine O-succinyltransferase, EC 2.3.1.46
   L-homoserine + Succinyl-CoA => CoA + O-Succinyl-L-homoserine  (cytosol)
   Genes: 502800.6.378.peg
   MetaNetX MNXR3051

24. O-succinylhomoserine lyase (elimination)
   H2O + O-Succinyl-L-homoserine => 2-Oxobutanoate + H+ + Ammonium + Succinate  (cytosol)
   Genes: g.1842.peg.3780

25. 3-Mercaptolactate:NAD+ Oxidoreductase, EC 1.1.1.27
   3-Mercaptolactate + NAD+ <=> H+ + 3-mercaptopyruvate + NADH  (cytosol)
   Genes: g.1842.peg.1955
   MetaNetX MNXR69411

26. 3-Mercaptopyruvate Sulfurtransferase, EC 2.8.1.2
   hydrogen cyanide + 3-mercaptopyruvate => H+ + Pyruvate + thiocyanate  (cytosol)
   Genes: g.1842.peg.2591
   KEGG R03106; MetaNetX MNXR101422

27. RE3009C
   Phosphoadenosine phosphosulfate + Reduced thioredoxin => 2 H+ + adenosine 3,5-bismonophosphate(4-) + Sulfite + Oxidized thioredoxin  (cytosol)
   Genes: unknown gene and g.1842.peg.3847
   MetaNetX MNXR83571

28. Serine acetyltransferase (EC 2.3.1.30)
   Acetyl-CoA + L-serine => O-Acetyl-L-serine + CoA  (cytosol)
   Genes: 502800.6.4469_1.peg
   MetaNetX MNXR4808

29. L-Serine Ammonia-Lyase Ec:4.3.1.17
   L-serine => Ammonium + Pyruvate  (cytosol)
   Genes: g.1842.peg.1969 and g.1842.peg.1969
   MetaNetX MNXR84190

Genes: g.1842.peg.3684, g.1842.peg.3634, g.1842.peg.193, g.1842.peg.3261, g.1842.peg.4331, 502800.6.1501_5.peg, 502800.6.1522_5.peg, 502800.6.3476_7.peg, 502800.6.79_7.peg, 502800.3.peg.1392, 502800.3.peg.1409, 502800.3.peg.3179, 502800.3.peg.75, 502800.6.4211_18.peg, g.1842.peg.2807, g.1842.peg.2766, 502800.6.378.peg, g.1842.peg.1955, g.1842.peg.2591, g.1842.peg.4035, 502800.6.4422.peg, g.1842.peg.1657, 502800.6.384.peg, g.1842.peg.3540, 502800.6.4274_18.peg, g.1842.peg.3847, g.1842.peg.2266, 502800.6.4469_1.peg, 502800.3.peg.4040, g.1842.peg.3780, g.1842.peg.908, g.1842.peg.2212, g.1842.peg.1969